One subsystem of R_gnavus (DriesClose/Validation-PaRMMoSaHN), a genome-scale metabolic model of an organism or community that the file does not name: 4 reactions and 2 genes.

1. (R)-4'-Phosphopantothenate:L-cysteine ligase, EC 6.3.2.5
   CTP + L-Cysteine + 4-phosphopantothenate => PPi + 2 H+ + CMP + (R)-4'-Phosphopantothenoyl-L-cysteine  (cytosol)
   Genes: BPNJPA_13175

2. N-[(R)-4'-Phosphopantothenoyl]-L-cysteine carboxy-lyase, EC 4.1.1.36
   H+ + (R)-4'-Phosphopantothenoyl-L-cysteine => CO2 + Phosphopantetheine  (cytosol)
   Genes: BPNJPA_13175

3. ATP:pantetheine-4'-phosphate adenylyltransferase, EC 2.7.7.3
   ATP + Phosphopantetheine <=> PPi + Dephospho-CoA  (cytosol)
   Genes: BPNJPA_07365

4. (R)-4'-Phosphopantothenate:L-cysteine ligase, EC 6.3.2.5
   ATP + L-Cysteine + 4-phosphopantothenate => PPi + 2 H+ + AMP + (R)-4'-Phosphopantothenoyl-L-cysteine  (cytosol)
   Genes: BPNJPA_13175

Subsystem: coenzyme A biosynthesis III (archaea)